AGORA2 Acinetobacter baumannii AB 2007 09 110 01 7: genome-scale metabolic model of Acinetobacter baumannii AB 2007 09 110 01 7 (version 2.01)
AGORA2 reconstructs the metabolism of human-associated microbes: drafts from KBase/ModelSEED refined with the DEMETER pipeline (Heinken et al. 2023, PMID 36658342).

The model has 1536 reactions, 1339 metabolites and 802 genes. Metabolites by compartment: cytosol 1067, extracellular space 136, periplasm 136.

Subsystems (reactions, genes):
- Transport, periplasmatic: 293, 0
- Glycerophospholipid metabolism: 182, 24
- Exchange/demand reaction: 150, 106
- Fatty acid synthesis: 131, 22
- Nucleotide interconversion: 56, 32
- Valine, leucine, and isoleucine metabolism: 36, 37
- Cell wall biosynthesis: 34, 23
- Lipopolysaccharide biosynthesis: 30, 12
- Arginine and proline metabolism: 26, 40
- Glycolysis/gluconeogenesis: 25, 31
- Folate metabolism: 24, 19
- Methionine and cysteine metabolism: 22, 27
- Glycine, serine, alanine, and threonine metabolism: 21, 26
- Ubiquinone and other terpenoid-quinone biosynthesis: 20, 8
- Citric acid cycle: 19, 22
- Reactions with no subsystem: 19, 8
- Pyruvate metabolism: 18, 22
- Peptide metabolism: 18, 6
- NAD metabolism: 18, 18
- Phenylalanine metabolism: 18, 25
- Histidine metabolism: 16, 17
- Biotin metabolism: 15, 7
- Pentose phosphate pathway: 15, 14
- Terpenoid backbone biosynthesis: 14, 8
- Purine catabolism: 13, 13
- Vitamin B12 metabolism: 13, 7
- Thiamine metabolism: 13, 14
- Vitamin B2 metabolism: 13, 14
- Glyoxylate and dicarboxylate metabolism: 13, 15
- Purine synthesis: 12, 11
- Benzoate degradation: 11, 16
- Butanoate metabolism: 11, 18
- Tryptophan metabolism: 11, 21
- CoA synthesis: 11, 8
- Lysine metabolism: 10, 15
- Vitamin B6 metabolism: 10, 8
- Glutamate metabolism: 10, 13
- Alanine and aspartate metabolism: 10, 20
- Tyrosine metabolism: 9, 15
- Pyrimidine synthesis: 9, 17
- Heme synthesis: 9, 8
- Glutathione metabolism: 8, 13
- Propanoate metabolism: 8, 10
- Fatty acid oxidation: 8, 11
- Aminosugar metabolism: 8, 8
- Sulfur metabolism: 8, 11
- Urea cycle: 7, 9
- Drug metabolism: 7, 3
- Pyrimidine catabolism: 7, 4
- Nitrogen metabolism: 6, 3
- Beta-alanine metabolism: 5, 7
- Ascorbate and aldarate metabolism: 5, 4
- Unassigned: 5, 4
- Naphthalene degradation: 4, 2
- Others: 4, 10
- Pentose and glucuronate interconversions: 3, 5
- Tetrahydrobiopterin metabolism: 3, 3
- Cholesterol metabolism: 3, 2
- Nucleotide salvage pathway: 3, 2
- Inositol phosphate metabolism: 3, 1
- ROS detoxification: 3, 7
- Polycyclic aromatic hydrocarbon degradation: 2, 1
- Fructose and mannose metabolism: 2, 3
- Nucleotide sugar metabolism: 2, 2
- Galactose metabolism: 2, 3
- tRNA Charging: 2, 2
- Starch and sucrose metabolism: 2, 2
- Carbon fixation pathways in prokaryotes: 1, 4
- Aminobenzoate degradation: 1, 1
- Phosphonate and phosphinate metabolism: 1, 1
- Miscellaneous: 1, 2
- Biosynthesis of siderophore group nonribosomal peptides: 1, 1
- Transport, extracellular: 1, 1
- Aminophosphonate metabolism: 1, 1
- Oxidative phosphorylation: 1, 1